Reactions with no subsystem in Pseudomonas aeruginosa (part 2 of 3)
Subsystem of Pseudomonas_aeruginosa_X78812_SEED_model (liaochen1988/Source_code_for_Pseudomonas_Metabolomics_Paper), a genome-scale metabolic model of Pseudomonas aeruginosa. It holds 425 reactions and 317 genes.

136. glycerol-3-phosphate dehydrogenase (menaquinone-8), EC 1.1.99.5
   Glycerol-3-phosphate + Menaquinone 8 -> Glycerone-phosphate + Menaquinol 8  (cytosol_0)
   Genes: fig|287.6638.peg.1995 or fig|287.6638.peg.1436

137. fumarate reductase, EC 1.3.99.1
   Fumarate + Menaquinol 8 <-> Succinate + Menaquinone 8  (cytosol_0)
   Genes: fig|287.6638.peg.3578 or (fig|287.6638.peg.3579 and unknown genes and fig|287.6638.peg.3580 and unknown genes or (fig|287.6638.peg.3578 and fig|287.6638.peg.3577)

138. fumarate reductase, EC 1.3.99.1
   Fumarate + 2-Demethylmenaquinol 8 <-> Succinate + 2-Demethylmenaquinone 8  (cytosol_0)
   Genes: fig|287.6638.peg.3578 or unknown genes and fig|287.6638.peg.3580 and unknown gene and fig|287.6638.peg.3579 and unknown gene) or (fig|287.6638.peg.3577 and fig|287.6638.peg.3578)

139. quinone reductase, EC 1.6.5.2, 1.6.5.3
   NADH + H+ + 2-Demethylmenaquinone 8 -> NAD + 2-Demethylmenaquinol 8  (cytosol_0)
   Genes: fig|287.6638.peg.2370 or fig|287.6638.peg.4810

140. Glycolate oxidase
   Glycolate + 2-Demethylmenaquinone 8 -> Glyoxalate + 2-Demethylmenaquinol 8  (cytosol_0)
   Genes: fig|287.6638.peg.5707 and fig|287.6638.peg.5705 and fig|287.6638.peg.5706

141. aldehyde dehydrogenase (glyoxylate, NAD)
   H2O + NAD + Glyoxalate <-> NADH + 2 H+ + Oxalate  (cytosol_0)
   Genes: fig|287.6638.peg.3002 or fig|287.6638.peg.237 or fig|287.6638.peg.971 or fig|287.6638.peg.798 or fig|287.6638.peg.5662 or fig|287.6638.peg.3152 or fig|287.6638.peg.390

142. Glycolate oxidase
   Glycolate + Ubiquinone-8 <-> Glyoxalate + Ubiquinol-8  (cytosol_0)
   Genes: fig|287.6638.peg.5707 and fig|287.6638.peg.5705 and fig|287.6638.peg.5706

143. S-adenosylmethione:2-demethylmenaquinone methyltransferase
   S-Adenosyl-L-methionine + 2-Demethylmenaquinone 8 -> H+ + S-Adenosyl-homocysteine + Menaquinone 8  (cytosol_0)
   Genes: unknown gene

144. S-Adenosyl-L-methionine:calmodulin-L-lysine N6-methyltransferase, EC 2.1.1.60
   S-Adenosyl-L-methionine + Calmodulin L-lysine <-> S-Adenosyl-homocysteine + H+ + Calmodulin N6-methyl-L-lysine  (cytosol_0)
   Genes: fig|287.6638.peg.1857

145. NADH dehydrogenase (menaquinone-8 & 0 protons), EC 1.6.5.3
   NADH + H+ + Menaquinone 8 -> NAD + Menaquinol 8  (cytosol_0)
   Genes: fig|287.6638.peg.2370 or fig|287.6638.peg.4810

146. Malate dehydrogenase (menaquinone 8 as acceptor), EC 1.1.99.16
   L-Malate + Menaquinone 8 -> Oxaloacetate + Menaquinol 8  (cytosol_0)
   Genes: fig|287.6638.peg.4922 or fig|287.6638.peg.1556

147. L-Lactate dehydrogenase (menaquinone), EC 1.1.2.3
   L-Lactate + Menaquinone 8 -> Pyruvate + Menaquinol 8  (cytosol_0)
   Genes: fig|287.6638.peg.5076 or fig|287.6638.peg.2704

148. 2-Acetolactate pyruvate-lyase (carboxylating), EC 2.2.1.6
   TPP + ALCTT <-> Pyruvate + 2-Hydroxyethyl-ThPP  (cytosol_0)
   Genes: fig|287.6638.peg.4997 and fig|287.6638.peg.4998

149. (S)-2-Aceto-2-hydroxybutanoate pyruvate-lyase (carboxylating), EC 2.2.1.6
   2-Oxobutyrate + 2-Hydroxyethyl-ThPP <-> TPP + 2-Aceto-2-hydroxybutanoate  (cytosol_0)
   Genes: fig|287.6638.peg.4998 and fig|287.6638.peg.4997

150. Glycolate oxidase
   Glycolate + Menaquinone 8 -> Glyoxalate + Menaquinol 8  (cytosol_0)
   Genes: fig|287.6638.peg.5706 and fig|287.6638.peg.5705 and fig|287.6638.peg.5707

151. Lysophospholipase L2 (2-acylglycerophosphotidate, n-C16:0), EC 3.1.1.5
   H2O + 2-hexadecanoyl-sn-glycerol 3-phosphate <-> 2 H+ + Glycerol-3-phosphate + Palmitate  (cytosol_0)
   Genes: fig|287.6638.peg.330 or fig|287.6638.peg.1719

152. glycerol-3-phosphate acyltransferase (C14:0), EC 2.3.1.15
   Glycerol-3-phosphate + Myristoyl-ACP -> ACP + 1-tetradecanoyl-sn-glycerol 3-phosphate  (cytosol_0)
   Genes: fig|287.6638.peg.1345

153. myristoyl-1-acylglycerol-3-phosphate O-acyltransferase, EC 2.3.1.51
   H+ + Myristoyl-CoA + 1-tetradecanoyl-sn-glycerol 3-phosphate -> CoA + 1,2-ditetradecanoyl-sn-glycerol 3-phosphate  (cytosol_0)
   Genes: fig|287.6638.peg.382

154. CDP-diacylglycerol synthetase (n-C14:0), EC 2.7.7.41
   CTP + 1,2-ditetradecanoyl-sn-glycerol 3-phosphate <-> PPi + H+ + CDP-1,2-ditetradecanoylglycerol  (cytosol_0)
   Genes: fig|287.6638.peg.2533 or fig|287.6638.peg.1367

155. Phosphatidylserine syntase (n-C14:0), EC 2.7.8.8
   L-Serine + CDP-1,2-ditetradecanoylglycerol -> CMP + 2 H+ + phosphatidylserine ditetradecanoyl  (cytosol_0)
   Genes: fig|287.6638.peg.4995

156. Phosphatidylserine decarboxylase (n-C14:0), EC 4.1.1.65
   2 H+ + phosphatidylserine ditetradecanoyl <-> CO2 + phosphatidylethanolamine ditetradecanoyl  (cytosol_0)
   Genes: fig|287.6638.peg.5282

157. Phosphatidylglycerol synthase (n-C14:0), EC 2.7.8.5
   Glycerol-3-phosphate + CDP-1,2-ditetradecanoylglycerol <-> CMP + Phosphatidylglycerophosphate ditetradecanoyl  (cytosol_0)
   Genes: fig|287.6638.peg.2483

158. phosphatidylglycerol phosphate phosphatase (n-C14:0), EC 3.1.3.27
   H2O + Phosphatidylglycerophosphate ditetradecanoyl -> Phosphate + H+ + Phosphatidylglycerol ditetradecanoyl  (cytosol_0)
   Genes: fig|287.6638.peg.944

159. diacylglycerol kinase (n-C14:0), EC 2.7.1.107
   ATP + 1,2-Diacyl-sn-glycerol ditetradecanoyl <-> ADP + 1,2-ditetradecanoyl-sn-glycerol 3-phosphate  (cytosol_0)
   Genes: fig|287.6638.peg.1415

160. Lysophospholipase L1 (2-acylglycerophosphotidate, n-C14:0) (periplasm), EC 3.1.1.5
   H2O + 1-tetradecanoyl-sn-glycerol 3-phosphate <-> H+ + Glycerol-3-phosphate + Myristic acid  (cytosol_0)
   Genes: fig|287.6638.peg.1719 or fig|287.6638.peg.330

161. glycerol-3-phosphate acyltransferase (C18:1), EC 2.3.1.15
   2 H+ + Glycerol-3-phosphate + Octadecenoyl-ACP -> ACP + 1-octadec-11-enoyl-sn-glycerol 3-phosphate  (cytosol_0)
   Genes: fig|287.6638.peg.1345

162. 1-octadec-7-enoyl-sn-glycerol 3-phosphate O-acyltransferase (n-C18:1), EC 2.3.1.51
   H+ + Octadecenoyl-ACP + 1-octadec-11-enoyl-sn-glycerol 3-phosphate -> ACP + 1,2-dioctadec-11-enoyl-sn-glycerol 3-phosphate  (cytosol_0)
   Genes: fig|287.6638.peg.382

163. diacylglycerol kinase (n-C18:1), EC 2.7.1.107
   ATP + 1,2-Diacyl-sn-glycerol dioctadec-11-enoyl <-> ADP + 1,2-dioctadec-11-enoyl-sn-glycerol 3-phosphate  (cytosol_0)
   Genes: fig|287.6638.peg.1415

164. CDP-diacylglycerol synthetase (n-C18:1), EC 2.7.7.41
   CTP + 1,2-dioctadec-11-enoyl-sn-glycerol 3-phosphate <-> PPi + H+ + CDP-1,2-dioctadec-11-enoylglycerol  (cytosol_0)
   Genes: fig|287.6638.peg.1367 or fig|287.6638.peg.2533

165. Phosphatidylserine syntase (n-C18:1), EC 2.7.8.8
   L-Serine + CDP-1,2-dioctadec-11-enoylglycerol -> CMP + 2 H+ + phosphatidylserine dioctadec-11-enoyl  (cytosol_0)
   Genes: fig|287.6638.peg.4995

166. Phosphatidylserine decarboxylase (n-C18:1), EC 4.1.1.65
   2 H+ + phosphatidylserine dioctadec-11-enoyl <-> CO2 + phosphatidylethanolamine dioctadec-11-enoyl  (cytosol_0)
   Genes: fig|287.6638.peg.5282

167. Phosphatidylglycerol synthase (n-C14:1), EC 2.7.8.5
   Glycerol-3-phosphate + CDP-1,2-ditetradec-7-enoylglycerol <-> CMP + Phosphatidylglycerophosphate ditetradec-7-enoyl  (cytosol_0)
   Genes: fig|287.6638.peg.2483

168. phosphatidylglycerol phosphate phosphatase (n-C14:1), EC 3.1.3.27
   H2O + Phosphatidylglycerophosphate ditetradec-7-enoyl -> Phosphate + H+ + Phosphatidylglycerol ditetradec-7-enoyl  (cytosol_0)
   Genes: fig|287.6638.peg.944

169. Lysophospholipase L2 (2-acylglycerophosphotidate, n-C14:0), EC 3.1.1.5
   H2O + 2-tetradecanoyl-sn-glycerol 3-phosphate <-> 2 H+ + Glycerol-3-phosphate + Myristic acid  (cytosol_0)
   Genes: fig|287.6638.peg.1719 or fig|287.6638.peg.330

170. glycerol-3-phosphate acyltransferase (C14:1), EC 2.3.1.15
   2 H+ + Glycerol-3-phosphate + Tetradecenoyl-ACP -> ACP + 1-tetradec-7-enoyl-sn-glycerol 3-phosphate  (cytosol_0)
   Genes: fig|287.6638.peg.1345

171. Lysophospholipase L1 (2-acylglycerophosphotidate, n-C14:1) (periplasm), EC 3.1.1.5
   H2O + 1-tetradec-7-enoyl-sn-glycerol 3-phosphate -> 2 H+ + Glycerol-3-phosphate + tetradecenoate  (cytosol_0)
   Genes: fig|287.6638.peg.1719 or fig|287.6638.peg.330

172. glycerol 3 phosphate acyl coa acyltransferase 16 0, EC 2.3.1.15
   H+ + Glycerol-3-phosphate + Palmitoyl-CoA -> CoA + 1-hexadecanoyl-sn-glycerol 3-phosphate  (cytosol_0)
   Genes: fig|287.6638.peg.1345

173. 1-hexadecanoyl-sn-glycerol 3-phosphate O-acyltransferase (n-C16:0), EC 2.3.1.51
   H+ + Palmitoyl-ACP + 1-hexadecanoyl-sn-glycerol 3-phosphate -> ACP + 1,2-dihexadecanoyl-sn-glycerol 3-phosphate  (cytosol_0)
   Genes: fig|287.6638.peg.382

174. diacylglycerol kinase (n-C16:0), EC 2.7.1.107
   ATP + 1,2-Diacyl-sn-glycerol dihexadecanoyl <-> ADP + 1,2-dihexadecanoyl-sn-glycerol 3-phosphate  (cytosol_0)
   Genes: fig|287.6638.peg.1415

175. CDP-diacylglycerol synthetase (n-C16:0), EC 2.7.7.41
   CTP + 1,2-dihexadecanoyl-sn-glycerol 3-phosphate <-> PPi + H+ + CDP-1,2-dihexadecanoylglycerol  (cytosol_0)
   Genes: fig|287.6638.peg.2533 or fig|287.6638.peg.1367

176. Phosphatidylserine syntase (n-C16:0), EC 2.7.8.8
   L-Serine + CDP-1,2-dihexadecanoylglycerol -> CMP + 2 H+ + phosphatidylserine dihexadecanoyl  (cytosol_0)
   Genes: fig|287.6638.peg.4995

177. Phosphatidylserine decarboxylase (n-C16:0), EC 4.1.1.65
   2 H+ + phosphatidylserine dihexadecanoyl <-> CO2 + phosphatidylethanolamine dihexadecanoyl  (cytosol_0)
   Genes: fig|287.6638.peg.5282

178. palmitoyl-1-acylglycerol-3-phosphate O-acyltransferase, EC 2.3.1.51
   Palmitoyl-CoA + 1-hexadecanoyl-sn-glycerol 3-phosphate -> CoA + 1,2-dihexadecanoyl-sn-glycerol 3-phosphate  (cytosol_0)
   Genes: fig|287.6638.peg.382

179. glycerol-3-phosphate acyltransferase (C16:1), EC 2.3.1.15
   2 H+ + Glycerol-3-phosphate + Hexadecenoyl-ACP -> ACP + 1-hexadec-9-enoyl-sn-glycerol 3-phosphate  (cytosol_0)
   Genes: fig|287.6638.peg.1345

180. 1-hexadec-7-enoyl-sn-glycerol 3-phosphate O-acyltransferase (n-C16:1), EC 2.3.1.51
   H+ + Hexadecenoyl-ACP + 1-hexadec-9-enoyl-sn-glycerol 3-phosphate -> ACP + 1,2-dihexadec-9-enoyl-sn-glycerol 3-phosphate  (cytosol_0)
   Genes: fig|287.6638.peg.382

181. CDP-diacylglycerol synthetase (n-C16:1), EC 2.7.7.41
   CTP + 1,2-dihexadec-9-enoyl-sn-glycerol 3-phosphate <-> PPi + H+ + CDP-1,2-dihexadec-9-enoylglycerol  (cytosol_0)
   Genes: fig|287.6638.peg.1367 or fig|287.6638.peg.2533

182. Phosphatidylserine syntase (n-C16:1), EC 2.7.8.8
   L-Serine + CDP-1,2-dihexadec-9-enoylglycerol -> CMP + 2 H+ + phosphatidylserine dihexadec-9-enoyl  (cytosol_0)
   Genes: fig|287.6638.peg.4995

183. Phosphatidylserine decarboxylase (n-C16:1), EC 4.1.1.65
   2 H+ + phosphatidylserine dihexadec-9-enoyl <-> CO2 + phosphatidylethanolamine dihexadec-9enoyl  (cytosol_0)
   Genes: fig|287.6638.peg.5282

184. Phosphatidylglycerol synthase (n-C16:1), EC 2.7.8.5
   Glycerol-3-phosphate + CDP-1,2-dihexadec-9-enoylglycerol <-> CMP + Phosphatidylglycerophosphate dihexadec-9-enoyl  (cytosol_0)
   Genes: fig|287.6638.peg.2483

185. phosphatidylglycerol phosphate phosphatase (n-C16:1), EC 3.1.3.27
   H2O + Phosphatidylglycerophosphate dihexadec-9-enoyl -> Phosphate + H+ + Phosphatidylglycerol dihexadec-9-enoyl  (cytosol_0)
   Genes: fig|287.6638.peg.944

186. diacylglycerol kinase (n-C16:1), EC 2.7.1.107
   ATP + 1,2-Diacyl-sn-glycerol dihexadec-9-enoyl <-> ADP + 1,2-dihexadec-9-enoyl-sn-glycerol 3-phosphate  (cytosol_0)
   Genes: fig|287.6638.peg.1415

187. Lysophospholipase L1 (2-acylglycerophosphotidate, n-C16:1) (periplasm), EC 3.1.1.5
   H2O + 1-hexadec-9-enoyl-sn-glycerol 3-phosphate <-> 2 H+ + Glycerol-3-phosphate + hexadecenoate  (cytosol_0)
   Genes: fig|287.6638.peg.330 or fig|287.6638.peg.1719

188. glycerol-3-phosphate acyltransferase (C16:0), EC 2.3.1.15
   2 H+ + Glycerol-3-phosphate + Palmitoyl-ACP -> ACP + 1-hexadecanoyl-sn-glycerol 3-phosphate  (cytosol_0)
   Genes: fig|287.6638.peg.1345

189. Lysophospholipase L1 (2-acylglycerophosphoethanolamine, n-C16:1) (periplasm), EC 3.1.1.5
   H2O + 1-Acyl-sn-glycero-3-phosphoethanolamine hexadec-9-enoyl <-> H+ + Glycerophosphoethanolamine + hexadecenoate  (cytosol_0)
   Genes: fig|287.6638.peg.330 or fig|287.6638.peg.1719

190. Lysophospholipase L2 (2-acylglycerophosphoethanolamine, n-C12:0), EC 3.1.1.5
   H2O + 2-Acyl-sn-glycero-3-phosphoethanolamine dodecanoyl <-> H+ + Glycerophosphoethanolamine + ddca  (cytosol_0)
   Genes: fig|287.6638.peg.1719 or fig|287.6638.peg.330

191. Lysophospholipase L1 (2-acylglycerophosphoethanolamine, n-C18:1) (periplasm), EC 3.1.1.5
   H2O + L-2-Lysophosphatidylethanolamine <-> H+ + Glycerophosphoethanolamine + octadecenoate  (cytosol_0)
   Genes: fig|287.6638.peg.1719 or fig|287.6638.peg.330

192. Lysophospholipase L2 (2-acylglycerophosphoethanolamine, n-C16:0), EC 3.1.1.5
   H2O + 2-Acyl-sn-glycero-3-phosphoethanolamine (n-C16:0) <-> H+ + Palmitate + Glycerophosphoethanolamine  (cytosol_0)
   Genes: fig|287.6638.peg.1719 or fig|287.6638.peg.330

193. Lysophospholipase L1 (2-acylglycerophosphoglycerol, n-C16:0) (periplasm), EC 3.1.1.5
   H2O + 1-Acyl-sn-glycero-3-phosphoglycerol hexadecanoyl <-> H+ + Palmitate + Glycerophosphoglycerol  (cytosol_0)
   Genes: fig|287.6638.peg.330 or fig|287.6638.peg.1719

194. Lysophospholipase L2 (2-acylglycerophosphoglycerol, n-C16:0), EC 3.1.1.5
   H2O + 2-Acyl-sn-glycero-3-phosphoglycerol hexadecanoyl <-> H+ + Palmitate + Glycerophosphoglycerol  (cytosol_0)
   Genes: fig|287.6638.peg.1719 or fig|287.6638.peg.330

195. Lysophospholipase L1 (2-acylglycerophosphoethanolamine, n-C16:0) (periplasm), EC 3.1.1.5
   H2O + 1-Acyl-sn-glycero-3-phosphoethanolamine hexadecanoyl <-> H+ + Palmitate + Glycerophosphoethanolamine  (cytosol_0)
   Genes: fig|287.6638.peg.1719 or fig|287.6638.peg.330

196. Lysophospholipase L2 (2-acylglycerophosphoethanolamine, n-C18:1), EC 3.1.1.5
   H2O + 2-Acyl-sn-glycero-3-phosphoethanolamine octadec-11-enoyl <-> H+ + Glycerophosphoethanolamine + octadecenoate  (cytosol_0)
   Genes: fig|287.6638.peg.330 or fig|287.6638.peg.1719

197. Lysophospholipase L2 (2-acylglycerophosphoethanolamine, n-C14:0), EC 3.1.1.5
   H2O + 2-Acyl-sn-glycero-3-phosphoethanolamine tetradecanoyl <-> H+ + Glycerophosphoethanolamine + Myristic acid  (cytosol_0)
   Genes: fig|287.6638.peg.1719 or fig|287.6638.peg.330

198. Lysophospholipase L2 (2-acylglycerophosphoethanolamine, n-C18:0), EC 3.1.1.5
   H2O + 2-Acyl-sn-glycero-3-phosphoethanolamine (n-C18:0) <-> H+ + Glycerophosphoethanolamine + ocdca  (cytosol_0)
   Genes: fig|287.6638.peg.1719 or fig|287.6638.peg.330

199. Lysophospholipase L1 (2-acylglycerophosphoethanolamine, n-C14:0) (periplasm), EC 3.1.1.5
   H2O + 1-Acyl-sn-glycero-3-phosphoethanolamine tetradecanoyl <-> H+ + Glycerophosphoethanolamine + Myristic acid  (cytosol_0)
   Genes: fig|287.6638.peg.1719 or fig|287.6638.peg.330

200. Lysophospholipase L1 (2-acylglycerophosphoethanolamine, n-C12:0) (periplasm), EC 3.1.1.5
   H2O + 1-Acyl-sn-glycero-3-phosphoethanolamine dodecanoyl <-> H+ + Glycerophosphoethanolamine + ddca  (cytosol_0)
   Genes: fig|287.6638.peg.1719 or fig|287.6638.peg.330

201. Lysophospholipase L1 (2-acylglycerophosphoethanolamine, n-C14:1) (periplasm), EC 3.1.1.5
   H2O + 1-Acyl-sn-glycero-3-phosphoethanolamine tetradec-7-enoyl <-> H+ + Glycerophosphoethanolamine + tetradecenoate  (cytosol_0)
   Genes: fig|287.6638.peg.330 or fig|287.6638.peg.1719

202. Lysophospholipase L2 (2-acylglycerophosphoethanolamine, n-C16:1), EC 3.1.1.5
   H2O + 2-Acyl-sn-glycero-3-phosphoethanolamine hexadec-9-enoyl <-> H+ + Glycerophosphoethanolamine + hexadecenoate  (cytosol_0)
   Genes: fig|287.6638.peg.330 or fig|287.6638.peg.1719

203. Lysophospholipase L1 (2-acylglycerophosphoglycerol, n-C16:1) (periplasm), EC 3.1.1.5
   H2O + 1-Acyl-sn-glycero-3-phosphoglycerol hexadec-9-enoyl <-> H+ + Glycerophosphoglycerol + hexadecenoate  (cytosol_0)
   Genes: fig|287.6638.peg.1719 or fig|287.6638.peg.330

204. Glycerophosphodiester phosphodiesterase (Glycerophosphoglycerol), EC 3.1.4.46
   H2O + Glycerophosphoglycerol -> H+ + Glycerol-3-phosphate + Glycerol  (cytosol_0)
   Genes: fig|287.6638.peg.5098 or fig|287.6638.peg.2031

205. Lysophospholipase L2 (2-acylglycerophosphoglycerol, n-C12:0), EC 3.1.1.5
   H2O + 2-Acyl-sn-glycero-3-phosphoglycerol dodecanoyl <-> H+ + ddca + Glycerophosphoglycerol  (cytosol_0)
   Genes: fig|287.6638.peg.330 or fig|287.6638.peg.1719

206. Lysophospholipase L1 (2-acylglycerophosphoglycerol, n-C12:0) (periplasm), EC 3.1.1.5
   H2O + 1-Acyl-sn-glycero-3-phosphoglycerol dodecanoyl <-> H+ + ddca + Glycerophosphoglycerol  (cytosol_0)
   Genes: fig|287.6638.peg.330 or fig|287.6638.peg.1719

207. Lysophospholipase L1 (2-acylglycerophosphoglycerol, n-C18:0) (periplasm), EC 3.1.1.5
   H2O + 1-Acyl-sn-glycero-3-phosphoglycerol octadecanoyl <-> H+ + ocdca + Glycerophosphoglycerol  (cytosol_0)
   Genes: fig|287.6638.peg.330 or fig|287.6638.peg.1719

208. Lysophospholipase L2 (2-acylglycerophosphoglycerol, n-C18:0), EC 3.1.1.5
   H2O + 2-Acyl-sn-glycero-3-phosphoglycerol octadecanoyl <-> H+ + ocdca + Glycerophosphoglycerol  (cytosol_0)
   Genes: fig|287.6638.peg.1719 or fig|287.6638.peg.330

209. Lysophospholipase L1 (2-acylglycerophosphoglycerol, n-C14:1) (periplasm), EC 3.1.1.5
   H2O + 1-Acyl-sn-glycero-3-phosphoglycerol tetradec-7-enoyl <-> H+ + Glycerophosphoglycerol + tetradecenoate  (cytosol_0)
   Genes: fig|287.6638.peg.330 or fig|287.6638.peg.1719

210. Lysophospholipase L2 (2-acylglycerophosphoglycerol, n-C14:0), EC 3.1.1.5
   H2O + 2-Acyl-sn-glycero-3-phosphoglycerol tetradecanoyl <-> H+ + Glycerophosphoglycerol + Myristic acid  (cytosol_0)
   Genes: fig|287.6638.peg.330 or fig|287.6638.peg.1719

211. Lysophospholipase L2 (2-acylglycerophosphoglycerol, n-C18:1), EC 3.1.1.5
   H2O + 2-Acyl-sn-glycero-3-phosphoglycerol octadec-11-enoyl <-> H+ + Glycerophosphoglycerol + octadecenoate  (cytosol_0)
   Genes: fig|287.6638.peg.1719 or fig|287.6638.peg.330

212. Lysophospholipase L1 (2-acylglycerophosphoglycerol, n-C14:0) (periplasm), EC 3.1.1.5
   H2O + 1-Acyl-sn-glycero-3-phosphoglycerol tetradecanoyl <-> H+ + Glycerophosphoglycerol + Myristic acid  (cytosol_0)
   Genes: fig|287.6638.peg.1719 or fig|287.6638.peg.330

213. Lysophospholipase L1 (2-acylglycerophosphoglycerol, n-C18:1) (periplasm), EC 3.1.1.5
   H2O + 1-Acyl-sn-glycero-3-phosphoglycerol octadec-11-enoyl <-> H+ + Glycerophosphoglycerol + octadecenoate  (cytosol_0)
   Genes: fig|287.6638.peg.1719 or fig|287.6638.peg.330

214. Lysophospholipase L2 (2-acylglycerophosphoglycerol, n-C16:1), EC 3.1.1.5
   H2O + 2-Acyl-sn-glycero-3-phosphoglycerol hexadec-9-enoyl <-> H+ + Glycerophosphoglycerol + hexadecenoate  (cytosol_0)
   Genes: fig|287.6638.peg.330 or fig|287.6638.peg.1719

215. fatty-acid--CoA ligase (hexadecenoate), peroxisomal
   ATP + CoA + hexadecenoate -> PPi + AMP + Hexadecenoyl-CoA  (cytosol_0)
   Genes: fig|287.6638.peg.3203 or fig|287.6638.peg.1721 or fig|287.6638.peg.1720 or fig|287.6638.peg.1135 or fig|287.6638.peg.3544

216. fatty-acid--CoA ligase (octadecenoate)
   ATP + CoA + octadecenoate -> PPi + AMP + Octadecenoyl-CoA  (cytosol_0)
   Genes: fig|287.6638.peg.1135 or fig|287.6638.peg.1721 or fig|287.6638.peg.1720 or fig|287.6638.peg.3203 or fig|287.6638.peg.3544

217. 1-tetradec-7-enoyl-sn-glycerol 3-phosphate O-acyltransferase (n-C14:1), EC 2.3.1.51
   H+ + Tetradecenoyl-ACP + 1-tetradec-7-enoyl-sn-glycerol 3-phosphate -> ACP + 1,2-ditetradec-7-enoyl-sn-glycerol 3-phosphate  (cytosol_0)
   Genes: fig|287.6638.peg.382

218. diacylglycerol kinase (n-C14:1), EC 2.7.1.107
   ATP + 1,2-Diacyl-sn-glycerol ditetradec-7-enoyl <-> ADP + 1,2-ditetradec-7-enoyl-sn-glycerol 3-phosphate  (cytosol_0)
   Genes: fig|287.6638.peg.1415

219. CDP-diacylglycerol synthetase (n-C14:1), EC 2.7.7.41
   CTP + 1,2-ditetradec-7-enoyl-sn-glycerol 3-phosphate <-> PPi + H+ + CDP-1,2-ditetradec-7-enoylglycerol  (cytosol_0)
   Genes: fig|287.6638.peg.2533 or fig|287.6638.peg.1367

220. Phosphatidylserine syntase (n-C14:1), EC 2.7.8.8
   L-Serine + CDP-1,2-ditetradec-7-enoylglycerol -> CMP + 2 H+ + phosphatidylserine ditetradec-7-enoyl  (cytosol_0)
   Genes: fig|287.6638.peg.4995

221. Phosphatidylserine decarboxylase (n-C14:1), EC 4.1.1.65
   2 H+ + phosphatidylserine ditetradec-7-enoyl <-> CO2 + phosphatidylethanolamine ditetradec-7-enoyl  (cytosol_0)
   Genes: fig|287.6638.peg.5282

222. 1-octadecanoyl-sn-glycerol 3-phosphate O-acyltransferase (n-C18:0), EC 2.3.1.51
   2 H+ + Octadecanoyl-ACP + 1-octadecanoyl-sn-glycerol 3-phosphate -> ACP + 1,2-dioctadecanoyl-sn-glycerol 3-phosphate  (cytosol_0)
   Genes: fig|287.6638.peg.382

223. 7-methyl-octanoyl-ACP:malonyl-[acyl-carrier-protein] C-acyltransferase (decarboxylating), EC 2.3.1.0
   Malonyl-acyl-carrierprotein- + 7-methyl-octanoyl-ACP -> CO2 + ACP + 9-methyl-3-oxo-decanoyl-ACP  (cytosol_0)
   Genes: fig|287.6638.peg.1682 and (fig|287.6638.peg.2058 or fig|287.6638.peg.3658)

224. 9-methyl-3-oxo-decanoyl-ACP:NADP+ oxidoreductase, EC 1.1.1.0
   H+ + 9-methyl-3-oxo-decanoyl-ACP + NADPH -> NADP + 9-methyl-3-hydroxy-decanoyl-ACP  (cytosol_0)
   Genes: unknown gene

225. 9-methyl-3-hydroxy-decanoyl-ACP hydro-lyase, EC 4.2.1.0
   9-methyl-3-hydroxy-decanoyl-ACP -> 9-methyl-trans-dec-2-enoyl-ACP + H2O  (cytosol_0)
   Genes: unknown gene

226. 9-methyl-trans-dec-2-enoyl-ACP:NAD+ oxidoreductase (A-specific), EC 1.3.1.0
   NADH + H+ + 9-methyl-trans-dec-2-enoyl-ACP -> NAD + 9-methyl-decanoyl-ACP  (cytosol_0)
   Genes: fig|287.6638.peg.3345

227. 9-methyl-decanoyl-ACP:malonyl-[acyl-carrier-protein] C-acyltransferase (decarboxylating), EC 2.3.1.0
   Malonyl-acyl-carrierprotein- + 9-methyl-decanoyl-ACP -> CO2 + ACP + 11-methyl-3-oxo-dodecanoyl-ACP  (cytosol_0)
   Genes: (fig|287.6638.peg.3658 or fig|287.6638.peg.2058) and fig|287.6638.peg.1682

228. 11-methyl-3-oxo-dodecanoyl-ACP:NADP+ oxidoreductase, EC 1.1.1.0
   H+ + 11-methyl-3-oxo-dodecanoyl-ACP + NADPH -> NADP + 11-methyl-3-hydroxy-dodecanoyl-ACP  (cytosol_0)
   Genes: unknown gene

229. 11-methyl-3-hydroxy-dodecanoyl-ACP hydro-lyase, EC 4.2.1.0
   11-methyl-3-hydroxy-dodecanoyl-ACP -> H2O + 11-methyl-trans-dodec-2-enoyl-ACP  (cytosol_0)
   Genes: unknown gene

230. 11-methyl-trans-dodec-2-enoyl-ACP:NAD+ oxidoreductase (A-specific), EC 1.3.1.0
   NADH + H+ + 11-methyl-trans-dodec-2-enoyl-ACP -> NAD + 11-methyl-dodecanoyl-ACP  (cytosol_0)
   Genes: fig|287.6638.peg.3345

231. 11-methyl-dodecanoyl-ACP:malonyl-[acyl-carrier-protein] C-acyltransferase (decarboxylating), EC 2.3.1.0
   Malonyl-acyl-carrierprotein- + 11-methyl-dodecanoyl-ACP -> CO2 + ACP + 13-methyl-3-oxo-tetra-decanoyl-ACP  (cytosol_0)
   Genes: (fig|287.6638.peg.2058 or fig|287.6638.peg.3658) and fig|287.6638.peg.1682

232. 13-methyl-3-oxo-tetra-decanoyl-ACP:NADP+ oxidoreductase, EC 1.1.1.0
   H+ + 13-methyl-3-oxo-tetra-decanoyl-ACP + NADPH -> NADP + 13-methyl-3-hydroxy-tetra-decanoyl-ACP  (cytosol_0)
   Genes: unknown gene

233. 13-methyl-3-hydroxy-tetra-decanoyl-ACP hydro-lyase, EC 4.2.1.0
   13-methyl-3-hydroxy-tetra-decanoyl-ACP -> 13-methyl-trans-tetra-dec-2-enoyl-ACP + H2O  (cytosol_0)
   Genes: unknown gene

234. 13-methyl-trans-tetra-dec-2-enoyl-ACP:NAD+ oxidoreductase (A-specific), EC 1.3.1.0
   NADH + H+ + 13-methyl-trans-tetra-dec-2-enoyl-ACP -> NAD + 13-methyl-tetra-decanoyl-ACP  (cytosol_0)
   Genes: fig|287.6638.peg.3345

235. 13-methyl-tetra-decanoyl-ACP:malonyl-[acyl-carrier-protein] C-acyltransferase (decarboxylating), EC 2.3.1.0
   Malonyl-acyl-carrierprotein- + 13-methyl-tetra-decanoyl-ACP -> CO2 + ACP + 15-methyl-3-oxo-hexa-decanoyl-ACP  (cytosol_0)
   Genes: (fig|287.6638.peg.2058 or fig|287.6638.peg.3658) and fig|287.6638.peg.1682

236. 15-methyl-3-oxo-hexa-decanoyl-ACP:NADP+ oxidoreductase, EC 1.1.1.0
   H+ + 15-methyl-3-oxo-hexa-decanoyl-ACP + NADPH -> 15-methyl-3-hydroxy-hexa-decanoyl-ACP + NADP  (cytosol_0)
   Genes: unknown gene

237. 15-methyl-3-hydroxy-hexa-decanoyl-ACP hydro-lyase, EC 4.2.1.0
   15-methyl-3-hydroxy-hexa-decanoyl-ACP -> H2O + 15-methyl-trans-hexa-dec-2-enoyl-ACP  (cytosol_0)
   Genes: unknown gene

238. 15-methyl-trans-hexa-dec-2-enoyl-ACP:NAD+ oxidoreductase (A-specific), EC 1.3.1.0
   NADH + H+ + 15-methyl-trans-hexa-dec-2-enoyl-ACP -> NAD + 15-methyl-hexa-decanoyl-ACP  (cytosol_0)
   Genes: fig|287.6638.peg.3345

239. 6-methyl-octanoyl-ACP:malonyl-[acyl-carrier-protein] C-acyltransferase (decarboxylating), EC 2.3.1.0
   Malonyl-acyl-carrierprotein- + 6-methyl-octanoyl-ACP -> CO2 + ACP + 8-methyl-3-oxo-decanoyl-ACP  (cytosol_0)
   Genes: fig|287.6638.peg.1682 and (fig|287.6638.peg.2058 or fig|287.6638.peg.3658)

240. 8-methyl-3-oxo-decanoyl-ACP:NADP+ oxidoreductase, EC 1.1.1.0
   NADPH + 8-methyl-3-oxo-decanoyl-ACP + H+ -> 8-methyl-3-hydroxy-decanoyl-ACP + NADP  (cytosol_0)
   Genes: unknown gene

241. 8-methyl-3-hydroxy-decanoyl-ACP hydro-lyase, EC 4.2.1.0
   8-methyl-3-hydroxy-decanoyl-ACP -> H2O + 8-methyl-trans-dec-2-enoyl-ACP  (cytosol_0)
   Genes: unknown gene

242. 8-methyl-trans-dec-2-enoyl-ACP:NAD+ oxidoreductase (A-specific), EC 1.3.1.0
   NADH + H+ + 8-methyl-trans-dec-2-enoyl-ACP -> NAD + 8-methyl-decanoyl-ACP  (cytosol_0)
   Genes: fig|287.6638.peg.3345

243. 8-methyl-decanoyl-ACP:malonyl-[acyl-carrier-protein] C-acyltransferase (decarboxylating), EC 2.3.1.0
   Malonyl-acyl-carrierprotein- + 8-methyl-decanoyl-ACP -> CO2 + ACP + 10-methyl-3-oxo-dodecanoyl-ACP  (cytosol_0)
   Genes: fig|287.6638.peg.1682 and (fig|287.6638.peg.3658 or fig|287.6638.peg.2058)

244. 10-methyl-3-oxo-dodecanoyl-ACP:NADP+ oxidoreductase, EC 1.1.1.0
   H+ + NADPH + 10-methyl-3-oxo-dodecanoyl-ACP -> NADP + 10-methyl-3-hydroxy-dodecanoyl-ACP  (cytosol_0)
   Genes: unknown gene

245. 10-methyl-3-hydroxy-dodecanoyl-ACP hydro-lyase, EC 4.2.1.0
   10-methyl-3-hydroxy-dodecanoyl-ACP -> H2O + 10-methyl-trans-dodec-2-enoyl-ACP  (cytosol_0)
   Genes: unknown gene

246. 10-methyl-trans-dodec-2-enoyl-ACP:NAD+ oxidoreductase (A-specific), EC 1.3.1.0
   NADH + H+ + 10-methyl-trans-dodec-2-enoyl-ACP -> NAD + 10-methyl-dodecanoyl-ACP  (cytosol_0)
   Genes: fig|287.6638.peg.3345

247. 10-methyl-dodecanoyl-ACP:malonyl-[acyl-carrier-protein] C-acyltransferase (decarboxylating), EC 2.3.1.0
   Malonyl-acyl-carrierprotein- + 10-methyl-dodecanoyl-ACP -> CO2 + ACP + 12-methyl-3-oxo-tetra-decanoyl-ACP  (cytosol_0)
   Genes: fig|287.6638.peg.1682 and (fig|287.6638.peg.3658 or fig|287.6638.peg.2058)

248. 12-methyl-3-oxo-tetra-decanoyl-ACP:NADP+ oxidoreductase, EC 1.1.1.0
   NADPH + 12-methyl-3-oxo-tetra-decanoyl-ACP + H+ -> 12-methyl-3-hydroxy-tetra-decanoyl-ACP + NADP  (cytosol_0)
   Genes: unknown gene

249. 12-methyl-3-hydroxy-tetra-decanoyl-ACP hydro-lyase, EC 4.2.1.0
   12-methyl-3-hydroxy-tetra-decanoyl-ACP -> H2O + 12-methyl-trans-tetra-dec-2-enoyl-ACP  (cytosol_0)
   Genes: unknown gene

250. 12-methyl-trans-tetra-dec-2-enoyl-ACP:NAD+ oxidoreductase (A-specific), EC 1.3.1.0
   NADH + H+ + 12-methyl-trans-tetra-dec-2-enoyl-ACP -> NAD + 12-methyl-tetra-decanoyl-ACP  (cytosol_0)
   Genes: fig|287.6638.peg.3345

251. 12-methyl-tetra-decanoyl-ACP:malonyl-[acyl-carrier-protein] C-acyltransferase (decarboxylating), EC 2.3.1.0
   Malonyl-acyl-carrierprotein- + 12-methyl-tetra-decanoyl-ACP -> CO2 + ACP + 14-methyl-3-oxo-hexa-decanoyl-ACP  (cytosol_0)
   Genes: fig|287.6638.peg.1682 and (fig|287.6638.peg.3658 or fig|287.6638.peg.2058)

252. 14-methyl-3-oxo-hexa-decanoyl-ACP:NADP+ oxidoreductase, EC 1.1.1.0
   NADPH + H+ + 14-methyl-3-oxo-hexa-decanoyl-ACP -> NADP + 14-methyl-3-hydroxy-hexa-decanoyl-ACP  (cytosol_0)
   Genes: unknown gene

253. 14-methyl-3-hydroxy-hexa-decanoyl-ACP hydro-lyase, EC 4.2.1.0
   14-methyl-3-hydroxy-hexa-decanoyl-ACP -> H2O + 14-methyl-trans-hexa-dec-2-enoyl-ACP  (cytosol_0)
   Genes: unknown gene

254. 14-methyl-trans-hexa-dec-2-enoyl-ACP:NAD+ oxidoreductase (A-specific), EC 1.3.1.0
   NADH + H+ + 14-methyl-trans-hexa-dec-2-enoyl-ACP -> NAD + 14-methyl-hexa-decanoyl-ACP  (cytosol_0)
   Genes: fig|287.6638.peg.3345

255. 4-methyl-pentanoyl-ACP:malonyl-[acyl-carrier-protein] C-acyltransferase (decarboxylating), EC 2.3.1.0
   Malonyl-acyl-carrierprotein- + 4-methyl-pentanoyl-ACP -> CO2 + ACP + 6-methyl-3-oxo-heptanoyl-ACP  (cytosol_0)
   Genes: (fig|287.6638.peg.3658 or fig|287.6638.peg.2058) and fig|287.6638.peg.1682

256. 6-methyl-heptanoyl-ACP:malonyl-[acyl-carrier-protein] C-acyltransferase (decarboxylating), EC 2.3.1.0
   Malonyl-acyl-carrierprotein- + 6-methyl-heptanoyl-ACP -> CO2 + ACP + 8-methyl-3-oxo-nonanoyl-ACP  (cytosol_0)
   Genes: (fig|287.6638.peg.3658 or fig|287.6638.peg.2058) and fig|287.6638.peg.1682

257. 12-methyl-tridecanoyl-ACP:malonyl-[acyl-carrier-protein] C-acyltransferase (decarboxylating), EC 2.3.1.0
   Malonyl-acyl-carrierprotein- + 12-methyl-tridecanoyl-ACP -> CO2 + ACP + 14-methyl-3-oxo-pentadecanoyl-ACP  (cytosol_0)
   Genes: (fig|287.6638.peg.2058 or fig|287.6638.peg.3658) and fig|287.6638.peg.1682

258. 5-methyl-hexanoyl-ACP:malonyl-[acyl-carrier-protein] C-acyltransferase (decarboxylating), EC 2.3.1.0
   Malonyl-acyl-carrierprotein- + 5-methyl-hexanoyl-ACP -> CO2 + ACP + 7-methyl-3-oxo-octanoyl-ACP  (cytosol_0)
   Genes: fig|287.6638.peg.1682 and (fig|287.6638.peg.2058 or fig|287.6638.peg.3658)

259. 7-methyl-3-oxo-octanoyl-ACP:NADP+ oxidoreductase, EC 1.1.1.0
   7-methyl-3-oxo-octanoyl-ACP + H+ + NADPH -> NADP + 7-methyl-3-hydroxy-octanoyl-ACP  (cytosol_0)
   Genes: unknown gene

260. 7-methyl-3-hydroxy-octanoyl-ACP hydro-lyase, EC 4.2.1.0
   7-methyl-3-hydroxy-octanoyl-ACP -> 7-methyl-trans-oct-2-enoyl-ACP + H2O  (cytosol_0)
   Genes: unknown gene

261. 7-methyl-trans-oct-2-enoyl-ACP:NAD+ oxidoreductase (A-specific), EC 1.3.1.0
   NADH + H+ + 7-methyl-trans-oct-2-enoyl-ACP -> NAD + 7-methyl-octanoyl-ACP  (cytosol_0)
   Genes: fig|287.6638.peg.3345

262. 4-methyl-hexanoyl-ACP:malonyl-[acyl-carrier-protein] C-acyltransferase (decarboxylating), EC 2.3.1.0
   Malonyl-acyl-carrierprotein- + 4-methyl-hexanoyl-ACP -> CO2 + ACP + 6-methyl-3-oxo-octanoyl-ACP  (cytosol_0)
   Genes: (fig|287.6638.peg.2058 or fig|287.6638.peg.3658) and fig|287.6638.peg.1682

263. 6-methyl-3-oxo-octanoyl-ACP:NADP+ oxidoreductase, EC 1.1.1.0
   NADPH + 6-methyl-3-oxo-octanoyl-ACP + H+ -> 6-methyl-3-hydroxy-octanoyl-ACP + NADP  (cytosol_0)
   Genes: unknown gene

264. 6-methyl-3-hydroxy-octanoyl-ACP hydro-lyase, EC 4.2.1.0
   6-methyl-3-hydroxy-octanoyl-ACP -> H2O + 6-methyl-trans-oct-2-enoyl-ACP  (cytosol_0)
   Genes: unknown gene

265. 6-methyl-trans-oct-2-enoyl-ACP:NAD+ oxidoreductase (A-specific), EC 1.3.1.0
   NADH + H+ + 6-methyl-trans-oct-2-enoyl-ACP -> NAD + 6-methyl-octanoyl-ACP  (cytosol_0)
   Genes: fig|287.6638.peg.3345

266. 3-Oxooctodecanoyl-ACP:malonyl-[acyl-carrier-protein] C-acyltransferase (decarboxylating), EC 2.3.1.0
   hexadecanoyl-acp + Malonyl-acyl-carrierprotein- -> CO2 + ACP + 3-Oxooctodecanoyl-ACP  (cytosol_0)
   Genes: (fig|287.6638.peg.2058 or fig|287.6638.peg.3658) and fig|287.6638.peg.1682

267. 8-methyl-nonanoyl-ACP:malonyl-[acyl-carrier-protein] C-acyltransferase (decarboxylating), EC 2.3.1.0
   Malonyl-acyl-carrierprotein- + 8-methyl-nonanoyl-ACP -> CO2 + ACP + 10-methyl-3-oxo-undecanoyl-ACP  (cytosol_0)
   Genes: (fig|287.6638.peg.3658 or fig|287.6638.peg.2058) and fig|287.6638.peg.1682

268. 10-methyl-undecanoyl-ACP:malonyl-[acyl-carrier-protein] C-acyltransferase (decarboxylating), EC 2.3.1.0
   Malonyl-acyl-carrierprotein- + 10-methyl-undecanoyl-ACP -> CO2 + ACP + 12-methyl-3-oxo-tridecanoyl-ACP  (cytosol_0)
   Genes: (fig|287.6638.peg.2058 or fig|287.6638.peg.3658) and fig|287.6638.peg.1682

269. 5-methyl-3-oxo-hexanoyl-ACP:NADP+ oxidoreductase, EC 1.1.1.0
   H+ + 5-methyl-3-oxo-hexanoyl-ACP + NADPH -> NADP + 5-methyl-3-hydroxy-hexanoyl-ACP  (cytosol_0)
   Genes: unknown gene

270. 5-methyl-3-hydroxy-hexanoyl-ACP hydro-lyase, EC 4.2.1.0
   5-methyl-3-hydroxy-hexanoyl-ACP -> 5-methyl-trans-hex-2-enoyl-ACP + H2O  (cytosol_0)
   Genes: unknown gene

271. 5-methyl-trans-hex-2-enoyl-ACP:NAD+ oxidoreductase (A-specific), EC 1.3.1.0
   NADH + H+ + 5-methyl-trans-hex-2-enoyl-ACP -> NAD + 5-methyl-hexanoyl-ACP  (cytosol_0)
   Genes: fig|287.6638.peg.3345

272. 4-methyl-3-oxo-hexanoyl-ACP:NADP+ oxidoreductase, EC 1.1.1.0
   NADPH + H+ + 4-methyl-3-oxo-hexanoyl-ACP -> 4-methyl-3-hydroxy-hexanoyl-ACP + NADP  (cytosol_0)
   Genes: unknown gene

273. 4-methyl-3-hydroxy-hexanoyl-ACP hydro-lyase, EC 4.2.1.0
   4-methyl-3-hydroxy-hexanoyl-ACP -> H2O + 4-methyl-trans-hex-2-enoyl-ACP  (cytosol_0)
   Genes: unknown gene